Pathway: Exopolysaccharide biosynthesis - Escherichia coli O17:K52:H18 UMN026 (ExPEC)
KEGG pathway eum00543
Organism: Escherichia coli O17:K52:H18 UMN026 (ExPEC) (Prokaryotes > Bacteria > Enterobacteria > Escherichia)
Projected from a reference pathway through KEGG orthologs, so not all of it need apply to this organism.
Class: Metabolism > Glycan biosynthesis and metabolism

[Genes]
- wcaJ (ECUMN_2383): putative UDP-sugar lipid carrier transferase [K03606; EC 2.7.8.31]
- wcaI (ECUMN_2386): putative glycosyl transferase [K03208]
- wcaF (ECUMN_2390): putative glycose-acyl transferase [K03818; EC 2.3.1.-]
- wcaE (ECUMN_2391): putative glycosyl transferase [K13683; EC 2.4.-.-]
- wcaC (ECUMN_2393): putative glycosyl transferase [K13684; EC 2.4.-.-]
- wcaB (ECUMN_2394): putative acyl transferase [K03819; EC 2.3.1.-]
- wcaA (ECUMN_2395): putative glycosyl transferase [K25875]
- wcaL (ECUMN_2380): putative glycosyl transferase [K16703; EC 2.4.-.-]
- wcaK (ECUMN_2381): putative pyruvyl transferase [K16710]
- rfe (ECUMN_4309): UDP-GlcNAc:undecaprenylphosphate GlcNAc-1-phosphate transferase [K02851; EC 2.7.8.33, 2.7.8.35]
- rffM (ECUMN_4320): UDP-N-acetyl-D-mannosaminuronic acid transferase [K02852; EC 2.4.1.180]
- rffT (ECUMN_4318): TDP-Fuc4NAc:lipidIIFuc4NAc transferase [K12582; EC 2.4.1.325]
- cysE (ECUMN_4124): serine acetyltransferase [K00640; EC 2.3.1.30]
